Generated by homology with MetaCyc database (JunGeng/Microbiota-D3): tetrapyrrole biosynthesis I (from glutamate)
Organism: Parasutterella excrementihominis YIT 11859
5 reactions and 5 genes.

1. glutamate-1-semialdehyde aminotransferase;glutamate-1-semialdehyde 2,1-aminomutase (GSAAMINOTRANS-RXN), EC 5.4.3.8
   (S)-4-amino-5-oxopentanoate => 5-aminolevulinate  (system)
   Genes: hemL [WP_008812201.1]

2. porphobilinogen synthase (PORPHOBILSYNTH-RXN), EC 4.2.1.24
   2 5-aminolevulinate => porphobilinogen + H+ + 2 H2O  (system)
   Genes: hemB [WP_040603351.1]

3. porphobilinogen deaminase;hydroxymethylbilane synthase (OHMETHYLBILANESYN-RXN), EC 2.5.1.61
   4 porphobilinogen + H2O => 4 ammonium + preuroporphyrinogen  (system)
   Genes: hemC [WP_008811720.1]

4. glutamatemdashtRNA ligase;glutamyl-tRNAGlu synthetase (GLURS-RXN), EC 6.1.1.17
   ATP + L-glutamate + GLT-tRNAs => AMP + Charged-GLT-tRNAs + diphosphate  (system)
   Genes: gltX [WP_040603596.1]

5. glutamyl-tRNA reductase (GLUTRNAREDUCT-RXN), EC 1.2.1.70
   Charged-GLT-tRNAs + NADPH + H+ => GLT-tRNAs + (S)-4-amino-5-oxopentanoate + NADP+  (system)
   Genes: hemA [WP_008810134.1]

Genes: hemL, gltX, hemA, hemB, hemC